Fatty acid metabolism - Alkalihalobacillus phoenicis
KEGG pathway aphe01212
Organism: Alkalihalobacillus phoenicis (Prokaryotes > Bacteria > Bacilli > Alkalihalobacillus)
Projected from a reference pathway through KEGG orthologs, so not all of it need apply to this organism.
Only part of this genome's gene assignments is listed here.
Class: Pathway map

Reactions
- Acetyl-[acyl-carrier protein] + Malonyl-[acyl-carrier protein] => Acetoacetyl-[acp]. Acetyl-[acyl-carrier protein] + Malonyl-[acyl-carrier protein] <=> Acetoacetyl-[acp] + CO2 + Acyl-carrier protein (R04355, EC 2.3.1.179). Catalysed by 3-oxoacyl-[acyl-carrier-protein] synthase II: fabF (AA0017_03595).
- But-2-enoyl-[acyl-carrier protein] => Butyryl-[acp]. Butyryl-[acp] + NAD+ <=> But-2-enoyl-[acyl-carrier protein] + NADH + H+ (R04429, EC 1.3.1.9). Catalysed by enoyl-[acyl-carrier protein] reductase I: fabI (AA0017_03825).
- But-2-enoyl-[acyl-carrier protein] => Butyryl-[acp]. Butyryl-[acp] + NADP+ <=> But-2-enoyl-[acyl-carrier protein] + NADPH + H+ (R04430, EC 1.3.1.10). Catalysed by enoyl-[acyl-carrier protein] reductase I: fabI.
- Butyryl-[acp] + Malonyl-[acyl-carrier protein] => 3-Oxohexanoyl-[acp]. Butyryl-[acp] + Malonyl-[acyl-carrier protein] <=> 3-Oxohexanoyl-[acp] + CO2 + Acyl-carrier protein (R04952, EC 2.3.1.179). Catalysed by 3-oxoacyl-[acyl-carrier-protein] synthase II: fabF.
- trans-Hex-2-enoyl-[acp] => Hexanoyl-[acp]. Hexanoyl-[acp] + NAD+ <=> trans-Hex-2-enoyl-[acp] + NADH + H+ (R04955, EC 1.3.1.9). Catalysed by enoyl-[acyl-carrier protein] reductase I: fabI.
- trans-Hex-2-enoyl-[acp] => Hexanoyl-[acp]. Hexanoyl-[acp] + NADP+ <=> trans-Hex-2-enoyl-[acp] + NADPH + H+ (R04956, EC 1.3.1.10). Catalysed by enoyl-[acyl-carrier protein] reductase I: fabI.
- Hexanoyl-[acp] + Malonyl-[acyl-carrier protein] => 3-Oxooctanoyl-[acp]. Hexanoyl-[acp] + Malonyl-[acyl-carrier protein] <=> 3-Oxooctanoyl-[acp] + CO2 + Acyl-carrier protein (R04957, EC 2.3.1.179). Catalysed by 3-oxoacyl-[acyl-carrier-protein] synthase II: fabF.
- trans-Oct-2-enoyl-[acp] => Octanoyl-[acp]. Octanoyl-[acp] + NAD+ <=> trans-Oct-2-enoyl-[acp] + NADH + H+ (R04958, EC 1.3.1.9). Catalysed by enoyl-[acyl-carrier protein] reductase I: fabI.
- trans-Oct-2-enoyl-[acp] => Octanoyl-[acp]. Octanoyl-[acp] + NADP+ <=> trans-Oct-2-enoyl-[acp] + NADPH + H+ (R04959, EC 1.3.1.10). Catalysed by enoyl-[acyl-carrier protein] reductase I: fabI.
- Octanoyl-[acp] + Malonyl-[acyl-carrier protein] => 3-Oxodecanoyl-[acp]. Octanoyl-[acp] + Malonyl-[acyl-carrier protein] <=> 3-Oxodecanoyl-[acp] + CO2 + Acyl-carrier protein (R04960, EC 2.3.1.179). Catalysed by 3-oxoacyl-[acyl-carrier-protein] synthase II: fabF.
- trans-Dec-2-enoyl-[acp] => Decanoyl-[acp]. Decanoyl-[acp] + NAD+ <=> trans-Dec-2-enoyl-[acp] + NADH + H+ (R04961, EC 1.3.1.9). Catalysed by enoyl-[acyl-carrier protein] reductase I: fabI.
- trans-Dec-2-enoyl-[acp] => Decanoyl-[acp]. Decanoyl-[acp] + NADP+ <=> trans-Dec-2-enoyl-[acp] + NADPH + H+ (R04962, EC 1.3.1.10). Catalysed by enoyl-[acyl-carrier protein] reductase I: fabI.
- Decanoyl-[acp] + Malonyl-[acyl-carrier protein] => 3-Oxododecanoyl-[acp]. Decanoyl-[acp] + Malonyl-[acyl-carrier protein] <=> 3-Oxododecanoyl-[acp] + CO2 + Acyl-carrier protein (R04963, EC 2.3.1.179). Catalysed by 3-oxoacyl-[acyl-carrier-protein] synthase II: fabF.
- trans-Dodec-2-enoyl-[acp] => Dodecanoyl-[acyl-carrier protein]. Dodecanoyl-[acyl-carrier protein] + NAD+ <=> trans-Dodec-2-enoyl-[acp] + NADH + H+ (R04724, EC 1.3.1.9). Catalysed by enoyl-[acyl-carrier protein] reductase I: fabI.
- trans-Dodec-2-enoyl-[acp] => Dodecanoyl-[acyl-carrier protein]. Dodecanoyl-[acyl-carrier protein] + NADP+ <=> trans-Dodec-2-enoyl-[acp] + NADPH + H+ (R04725, EC 1.3.1.10). Catalysed by enoyl-[acyl-carrier protein] reductase I: fabI.
- Dodecanoyl-[acyl-carrier protein] + Malonyl-[acyl-carrier protein] => 3-Oxotetradecanoyl-[acp]. Dodecanoyl-[acyl-carrier protein] + Malonyl-[acyl-carrier protein] <=> 3-Oxotetradecanoyl-[acp] + CO2 + Acyl-carrier protein (R04726, EC 2.3.1.179). Catalysed by 3-oxoacyl-[acyl-carrier-protein] synthase II: fabF.
- trans-Tetradec-2-enoyl-[acp] => Tetradecanoyl-[acp]. Tetradecanoyl-[acp] + NAD+ <=> trans-Tetradec-2-enoyl-[acp] + NADH + H+ (R04966, EC 1.3.1.9). Catalysed by enoyl-[acyl-carrier protein] reductase I: fabI.
- trans-Tetradec-2-enoyl-[acp] => Tetradecanoyl-[acp]. Tetradecanoyl-[acp] + NADP+ <=> trans-Tetradec-2-enoyl-[acp] + NADPH + H+ (R04967, EC 1.3.1.10). Catalysed by enoyl-[acyl-carrier protein] reductase I: fabI.
- Tetradecanoyl-[acp] + Malonyl-[acyl-carrier protein] => 3-Oxohexadecanoyl-[acp]. Tetradecanoyl-[acp] + Malonyl-[acyl-carrier protein] <=> 3-Oxohexadecanoyl-[acp] + CO2 + Acyl-carrier protein (R04968, EC 2.3.1.179). Catalysed by 3-oxoacyl-[acyl-carrier-protein] synthase II: fabF.
- trans-Hexadec-2-enoyl-[acp] => Hexadecanoyl-[acp]. Hexadecanoyl-[acp] + NAD+ <=> trans-Hexadec-2-enoyl-[acp] + NADH + H+ (R04969, EC 1.3.1.9). Catalysed by enoyl-[acyl-carrier protein] reductase I: fabI.
- trans-Hexadec-2-enoyl-[acp] => Hexadecanoyl-[acp]. Hexadecanoyl-[acp] + NADP+ <=> trans-Hexadec-2-enoyl-[acp] + NADPH + H+ (R04970, EC 1.3.1.10). Catalysed by enoyl-[acyl-carrier protein] reductase I: fabI.
- Acetyl-CoA => Malonyl-CoA. ATP + Acetyl-CoA + HCO3- <=> ADP + Orthophosphate + Malonyl-CoA (R00742, EC 6.4.1.2). Catalysed by acetyl-CoA carboxylase, biotin carboxylase subunit: accC (AA0017_04200); acetyl-CoA carboxylase carboxyl transferase subunit beta: accD (AA0017_02235).
- Hexadecanoyl-[acp] => 3-Oxostearoyl-[acp]. Hexadecanoyl-[acp] + Malonyl-[acyl-carrier protein] <=> 3-Oxostearoyl-[acp] + Acyl-carrier protein + CO2 (R07762, EC 2.3.1.179). Catalysed by 3-oxoacyl-[acyl-carrier-protein] synthase II: fabF.
- (2E)-Octadecenoyl-[acp] => Octadecanoyl-[acyl-carrier protein]. (2E)-Octadecenoyl-[acp] + NADH + H+ <=> Octadecanoyl-[acyl-carrier protein] + NAD+ (R07765, EC 1.3.1.9). Catalysed by enoyl-[acyl-carrier protein] reductase I: fabI.
